Pathway: Caprolactam degradation - Xanthomonas campestris pv. campestris B100
KEGG pathway xca00930
Organism: Xanthomonas campestris pv. campestris B100 (Prokaryotes > Bacteria > other Gammaproteobacteria > Xanthomonas)
Projected from a reference pathway through KEGG orthologs, so not all of it need apply to this organism.
Class: Metabolism > Xenobiotics biodegradation and metabolism

Reactions:
epsilon-Caprolactone => 6-Hydroxyhexanoic acid. epsilon-Caprolactone + H2O <=> 6-Hydroxyhexanoic acid (R03751, EC 3.1.1.17, 3.1.1.83). Catalysed by gluconolactonase: gnl1 (xcc-b100_0569), gnl3 (xcc-b100_4320), gnl2 (xcc-b100_3539); epsilon-lactone hydrolase: aes (xcc-b100_0088).
5-Carboxy-2-pentenoyl-CoA => (3S)-3-Hydroxyadipyl-CoA. 5-Carboxy-2-pentenoyl-CoA + H2O <=> (3S)-3-Hydroxyadipyl-CoA (R06942, EC 4.2.1.17). Catalysed by 3-hydroxyacyl-CoA dehydrogenase / enoyl-CoA hydratase / 3-hydroxybutyryl-CoA epimerase: fadB3 (xcc-b100_3037).
(3S)-3-Hydroxyadipyl-CoA => 3-Oxoadipyl-CoA. (3S)-3-Hydroxyadipyl-CoA + NAD+ <=> 3-Oxoadipyl-CoA + NADH + H+ (R06941, EC 1.1.1.35). Catalysed by 3-hydroxyacyl-CoA dehydrogenase / enoyl-CoA hydratase / 3-hydroxybutyryl-CoA epimerase: fadB3.
